Organism: Tannerella forsythia
Category: Metabolite Pathway / Metabolic
Propagated by homology from SMP0001906

Summary
The pathway can start in various spots. First step in this case starts with NADH interacting with a menaquinone oxidoreductase resulting in the release of a NADH and a hydrogen Ion, at the same time in the inner membrane a menaquinone interacts with 2 electrons and 2 hydrogen ions thus releasing a menaquinol. This allows for 4 hydrogen ions to be transferred from the cytosol to the periplasmic space. The menaquinol then interacts with a dimethyl sulfoxide reductase resulting in the release of 2 hydrogen ion and 2 electrons. At the same time dimethyl sulfoxide and 2 hydrogen ions interact with the enzyme resulting in the release of a dimethyl sulfide and a water molecule, this reaction happening in the periplasmic space. The second set of reactions starts with a hydrogen interacting with a menaquinone oxidoreductase resulting in the release of two electrons being released into the inner membrane which then react with with 2 hydrogen ion and a menaquinone to produce a menaquinol. This menaquinol then reacts with a trimethylamine N-oxide reductase following the same steps as mentioned before. The third set of reactions starts with with formate interacting with a formate dehydrogenase-O resulting in a release of carbon dioxide and a hydrogen ion, this releases 2 electrons that interact with a menaquinone and two hydrogen ions. This releases a menaquinol which then reacts with a trimethylamine N-oxide reductase following the same steps as mentioned before

Pathway: Dimethyl Sulfoxide Electron Transfer (SMP0464421)